One subsystem of Model Exported from COBRA Toolbox (emilpaulitz/PCM), a genome-scale metabolic model of an organism or community that the file does not name: 27 reactions and 16 genes.

- Adenosine 5-diphosphate + Phosphoenolpyruvate + H+, proton + 0.00453487 prot_G00114 + 0.00471191 prot_G00840 → Adenosine 5-triphosphate + Pyruvate in the chloroplast. Pyr kinase (EC 2.7.1.40), encoded by ATZin9_1G38770 and ATZin9_3G32120.
- Adenosine 5-triphosphate + H+, proton + D-Fructose 6-phosphate + 0.22662 prot_G00419 → Adenosine 5-diphosphate + Fructose 1,6-bisphosphate in the chloroplast. ATP:D-fructose-6-phosphate 1-phosphotransferase (EC 2.7.1.11), encoded by ATZin9_2G23370.
- Adenosine 5-diphosphate + Phosphoenolpyruvate + H+, proton + 0.00471191 prot_G00840 + 0.00459929 prot_G01240 → Adenosine 5-triphosphate + Pyruvate in the chloroplast. Pyr kinase (EC 2.7.1.40), encoded by ATZin9_3G32120 and ATZin9_5G51410.
- Adenosine 5-triphosphate + H+, proton + D-Fructose 6-phosphate + 0.226847 prot_G01424 → Adenosine 5-diphosphate + Fructose 1,6-bisphosphate in the chloroplast. ATP:D-fructose-6-phosphate 1-phosphotransferase (EC 2.7.1.11), encoded by ATZin9_5G59760.
- Adenosine 5-diphosphate + 3-Phospho-D-glyceroyl phosphate + 0.00436121 prot_G00257 → Adenosine 5-triphosphate + 3-Phosphoglycerate in the chloroplast. ATP:3-phospho-D-glycerate 1-phosphotransferase (reversible) (EC 2.7.2.3), encoded by ATZin9_1G50370.
- Adenosine 5-triphosphate + 3-Phosphoglycerate + 0.135573 prot_G00257 → Adenosine 5-diphosphate + 3-Phospho-D-glyceroyl phosphate in the chloroplast. ATP:3-phospho-D-glycerate 1-phosphotransferase (EC 2.7.2.3), encoded by ATZin9_1G50370.
- Adenosine 5-diphosphate + 3-Phospho-D-glyceroyl phosphate + 0.00436638 prot_G00778 → Adenosine 5-triphosphate + 3-Phosphoglycerate in the chloroplast. ATP:3-phospho-D-glycerate 1-phosphotransferase (reversible) (EC 2.7.2.3), encoded by ATZin9_3G21600.
- Adenosine 5-triphosphate + 3-Phosphoglycerate + 0.135734 prot_G00778 → Adenosine 5-diphosphate + 3-Phospho-D-glyceroyl phosphate in the chloroplast. ATP:3-phospho-D-glycerate 1-phosphotransferase (EC 2.7.2.3), encoded by ATZin9_3G21600.
- NADH + H+, proton + 3-Phospho-D-glyceroyl phosphate + 0.140667 prot_G00014 → Orthophosphate + Glyceraldehyde 3-phosphate + NAD+ in the chloroplast. D-glyceraldehyde-3-phosphate:NAD+ oxidoreductase (phosphorylating) (reversible) (EC 1.2.1.12, 1.2.1.59), encoded by ATZin9_1G25000.
- Glyceraldehyde 3-phosphate + 0.00227774 prot_G00586 → glycerone phosphate in the chloroplast. D-glyceraldehyde-3-phosphate aldose-ketose-isomerase (EC 5.3.1.1), encoded by ATZin9_2G22250.
- glycerone phosphate + 0.00711163 prot_G00586 → Glyceraldehyde 3-phosphate in the chloroplast. D-glyceraldehyde-3-phosphate aldose-ketose-isomerase (reversible) (EC 5.3.1.1), encoded by ATZin9_2G22250.
- H2O, water + NADP+ + Glyceraldehyde 3-phosphate + 0.447453 prot_standard → NADPH + 2 H+, proton + 3-Phosphoglycerate in the chloroplast. D-glyceraldehyde 3-phosphate:NADP+ oxidoreductase (EC 1.2.1.9, 1.2.1.90), no gene assigned. Imported from aragem model, gpr from Uniprot
- NADH + H+, proton + 3-Phospho-D-glyceroyl phosphate + 0.140475 prot_G00161 → Orthophosphate + Glyceraldehyde 3-phosphate + NAD+ in the chloroplast. D-glyceraldehyde-3-phosphate:NAD+ oxidoreductase (phosphorylating) (reversible) (EC 1.2.1.12, 1.2.1.59), encoded by ATZin9_1G71100.
- Orthophosphate + Glyceraldehyde 3-phosphate + NAD+ + 0.0862292 prot_G00014 → NADH + H+, proton + 3-Phospho-D-glyceroyl phosphate in the chloroplast. D-glyceraldehyde-3-phosphate:NAD+ oxidoreductase (phosphorylating) (EC 1.2.1.12, 1.2.1.59), encoded by ATZin9_1G25000.
- 4 H+, proton + glycerone phosphate + Glyceraldehyde 3-phosphate + 1.22417 prot_G00505 → Fructose 1,6-bisphosphate in the chloroplast. D-fructose-1,6-bisphosphate D-glyceraldehyde-3-phosphate-lyase (glycerone-phosphate-forming) (reversible) (EC 4.1.2.13), encoded by ATZin9_2G11410.
- Fructose 1,6-bisphosphate + 0.151835 prot_G00505 → 4 H+, proton + glycerone phosphate + Glyceraldehyde 3-phosphate in the chloroplast. D-fructose-1,6-bisphosphate D-glyceraldehyde-3-phosphate-lyase (glycerone-phosphate-forming) (EC 4.1.2.13), encoded by ATZin9_2G11410.
- 4 H+, proton + glycerone phosphate + Glyceraldehyde 3-phosphate + 1.24014 prot_G00524 → Fructose 1,6-bisphosphate in the chloroplast. D-fructose-1,6-bisphosphate D-glyceraldehyde-3-phosphate-lyase (glycerone-phosphate-forming) (reversible) (EC 4.1.2.13), encoded by ATZin9_2G22430.
- Fructose 1,6-bisphosphate + 0.153816 prot_G00524 → 4 H+, proton + glycerone phosphate + Glyceraldehyde 3-phosphate in the chloroplast. D-fructose-1,6-bisphosphate D-glyceraldehyde-3-phosphate-lyase (glycerone-phosphate-forming) (EC 4.1.2.13), encoded by ATZin9_2G22430.
- 4 H+, proton + glycerone phosphate + Glyceraldehyde 3-phosphate + 1.24323 prot_G00981 → Fructose 1,6-bisphosphate in the chloroplast. D-fructose-1,6-bisphosphate D-glyceraldehyde-3-phosphate-lyase (glycerone-phosphate-forming) (reversible) (EC 4.1.2.13), encoded by ATZin9_4G46240.
- Fructose 1,6-bisphosphate + 0.154199 prot_G00981 → 4 H+, proton + glycerone phosphate + Glyceraldehyde 3-phosphate in the chloroplast. D-fructose-1,6-bisphosphate D-glyceraldehyde-3-phosphate-lyase (glycerone-phosphate-forming) (EC 4.1.2.13), encoded by ATZin9_4G46240.
- Orthophosphate + Glyceraldehyde 3-phosphate + NAD+ + 0.0861111 prot_G00161 → NADH + H+, proton + 3-Phospho-D-glyceroyl phosphate in the chloroplast. D-glyceraldehyde-3-phosphate:NAD+ oxidoreductase (phosphorylating) (EC 1.2.1.12, 1.2.1.59), encoded by ATZin9_1G71100.
- 3-Phosphoglycerate + 0.0163716 prot_G00215 → 2-Phosphoglycerate in the chloroplast. D-phosphoglycerate 2,3-phosphomutase (reversible) (EC 5.4.2.11, 5.4.2.12), encoded by ATZin9_1G30470.
- 2-Phosphoglycerate + 0.0517983 prot_G00121 → H2O, water + Phosphoenolpyruvate in the chloroplast. 2-phospho-D-glycerate hydro-lyase (phosphoenolpyruvate-forming) (EC 4.2.1.11), encoded by ATZin9_1G65890.
- H2O, water + Phosphoenolpyruvate + 0.34968 prot_G00121 → 2-Phosphoglycerate in the chloroplast. 2-phospho-D-glycerate hydro-lyase (phosphoenolpyruvate-forming) (reversible) (EC 4.2.1.11), encoded by ATZin9_1G65890.
- 2-Phosphoglycerate + 0.00271155 prot_G00215 → 3-Phosphoglycerate in the chloroplast. D-phosphoglycerate 2,3-phosphomutase (EC 5.4.2.11, 5.4.2.12), encoded by ATZin9_1G30470.
- 3-Phosphoglycerate + 0.016358 prot_G00272 → 2-Phosphoglycerate in the chloroplast. D-phosphoglycerate 2,3-phosphomutase (reversible) (EC 5.4.2.11, 5.4.2.12), encoded by ATZin9_1G69670.
- 2-Phosphoglycerate + 0.00270929 prot_G00272 → 3-Phosphoglycerate in the chloroplast. D-phosphoglycerate 2,3-phosphomutase (EC 5.4.2.11, 5.4.2.12), encoded by ATZin9_1G69670.

Genes: ATZin9_1G38770, ATZin9_3G32120, ATZin9_5G51410, ATZin9_1G65890, ATZin9_2G23370, ATZin9_5G59760, ATZin9_2G22250, ATZin9_1G25000, ATZin9_1G71100, ATZin9_2G11410, ATZin9_2G22430, ATZin9_4G46240, ATZin9_1G50370, ATZin9_3G21600, ATZin9_1G30470, ATZin9_1G69670

Subsystem: MetaCyc:glycolysis IV